L-phenylalanine degradation II (anaerobic) in Treponema bryantii NK4A124
Subsystem of Treponema_bryantii_NK4A124_[TrebryNK4A124_FD] (thh32/MiMiC2), a genome-scale metabolic model of Treponema bryantii NK4A124. It holds 3 reactions and 1 gene.

- 2-Oxoglutarate + L-Tryptophan <=> L-Glutamate + Indolepyruvate in the cytosol. L-Tryptophan:2-oxoglutarate aminotransferase (EC 2.6.1.1, 2.6.1.57, 2.6.1.27), encoded by scaffold00004_81710_80571.
- 2-Oxoglutarate + L-Phenylalanine <=> L-Glutamate + Phenylpyruvate in the cytosol. L-Phenylalanine:2-oxoglutarate aminotransferase (EC 2.6.1.1, 2.6.1.57, 2.6.1.27), encoded by scaffold00004_81710_80571.
- 2-Oxoglutarate + 5-Hydroxy-L-tryptophan <=> L-Glutamate + 5-Hydroxyindolepyruvate in the cytosol. 5-Hydroxy-L-tryptophan:2-oxoglutarate aminotransferase (EC 2.6.1.1, 2.6.1.57, 2.6.1.27), encoded by scaffold00004_81710_80571.